One subsystem of Model Exported from COBRA Toolbox (emilpaulitz/PCM), a genome-scale metabolic model of Arabidopsis thaliana: 3 reactions and 1 gene.

1. L-Leucine:2-oxoglutarate aminotransferase, EC 2.6.1.42
   alpha-Ketoglutarate, 2-Oxoglutarate + L-Leucine <-> Glutamate + 4-Methyl-2-oxopentanoate  (chloroplast)
   Genes: LOC110867982

2. L-Valine:2-oxoglutarate aminotransferase, EC 2.6.1.42
   alpha-Ketoglutarate, 2-Oxoglutarate + L-Valine <-> Glutamate + 3-Methyl-2-oxobutanoate  (chloroplast)
   Genes: LOC110867982

3. L-Isoleucine:2-oxoglutarate aminotransferase, EC 2.6.1.42
   alpha-Ketoglutarate, 2-Oxoglutarate + H+, proton + L-Isoleucine <-> Glutamate + (S)-3-Methyl-2-oxopentanoic acid  (chloroplast)
   Genes: LOC110867982

Subsystem: Glucosinolate biosynthesis